Amino Acid Metabolism in Helicobacter pylori 26695
Subsystem of EMBL GEMs Helicobacter pylori 26695, a genome-scale metabolic model of Helicobacter pylori 26695. It holds 4 reactions and 4 genes.
The model file names no subsystems; reactions are grouped by the subsystem or pathway that their identifiers have in BiGG, VMH, KEGG or MetaCyc, so a group may be only a fragment of its pathway.

- L-Alanine + H2O + Nicotinamide adenine dinucleotide → H+ + Nicotinamide adenine dinucleotide - reduced + Ammonium + Pyruvate in the cytosol. L-alanine dehydrogenase (EC 1.4.1.1), encoded by NP_208189.1.
- L-Aspartate 4-semialdehyde + H+ + Nicotinamide adenine dinucleotide phosphate - reduced + Putrescine → H2O + Nicotinamide adenine dinucleotide phosphate + Carboxyspermidine in the cytosol. Carboxyspermidine dehydrogenase (EC 1.5.1.43), encoded by NP_208298.1.
- H+ + Carboxyspermidine → CO2 + Spermidine in the cytosol. Carboxynorspermidine decarboxylase (EC 4.1.1.96), encoded by NP_206822.1.
- L-Glutamate 5-semialdehyde + H2O + Nicotinamide adenine dinucleotide → L-Glutamate + 2 H+ + Nicotinamide adenine dinucleotide - reduced in the cytosol. PUTA3 (EC 1.2.1.88), encoded by NP_206857.1.

Genes: NP_208189.1, NP_206822.1, NP_208298.1, NP_206857.1